Cardiolipin Biosynthesis CL(i-13:0/a-13:0/a-21:0/i-21:0)[rac] (SMP0357569)

Organism: Homo sapiens
Category: Metabolite Pathway / Metabolic

Description
Cardiolipin (CL) is an important component of the inner mitochondrial membrane where it constitutes about 20% of the total lipid composition. It is essential for the optimal function of numerous enzymes that are involved in mitochondrial energy metabolism (Wikipedia). Cardiolipin biosynthesis occurs mainly in the mitochondria, but there also exists an alternative synthesis route for CDP-diacylglycerol that takes place in the endoplasmic reticulum. This second route may supplement this pathway. All membrane-localized enzymes are coloured dark green in the image. First, dihydroxyacetone phosphate (or glycerone phosphate) from glycolysis is used by the cytosolic enzyme glycerol-3-phosphate dehydrogenase [NAD(+)] to synthesize sn-glycerol 3-phosphate. Second, the mitochondrial outer membrane enzyme glycerol-3-phosphate acyltransferase esterifies an acyl-group to the sn-1 position of sn-glycerol 3-phosphate to form 1-acyl-sn-glycerol 3-phosphate (lysophosphatidic acid or LPA). Third, the enzyme 1-acyl-sn-glycerol-3-phosphate acyltransferase converts LPA into phosphatidic acid (PA or 1,2-diacyl-sn-glycerol 3-phosphate) by esterifying an acyl-group to the sn-2 position of the glycerol backbone. PA is then transferred to the inner mitochondrial membrane to continue cardiolipin synthesis. Fourth, magnesium-dependent phosphatidate cytidylyltransferase catalyzes the conversion of PA into CDP-diacylglycerol. Fifth, CDP-diacylglycerol--glycerol-3-phosphate 3-phosphatidyltransferase synthesizes phosphatidylglycerophosphate (PGP). Sixth, phosphatidylglycerophosphatase and protein-tyrosine phosphatase dephosphorylates PGP to form phosphatidylglycerol (PG). Last, cardiolipin synthase catalyzes the synthesis of cardiolipin by transferring a phosphatidyl group from a second CDP-diacylglycerol to PG. It requires a divalent metal cation cofactor.

Reactions among these elements
1. Dihydroxyacetone phosphate + NADH => Glycerol 3-phosphate + NAD; enzyme: Glycerol-3-phosphate dehydrogenase [NAD(+)], cytoplasmic (GPD1)
2. Isotridecanoyl-CoA + Glycerol 3-phosphate => Coenzyme A + LysoPA(i-13:0/0:0); enzyme: Glycerol-3-phosphate acyltransferase (GPAM)
3. LysoPA(i-13:0/0:0) + Anteisotridecanoyl-CoA => PA(i-13:0/a-13:0) + Coenzyme A; enzyme: 1-Acyl-sn-glycerol-3-phosphate acyltransferase epsilon (AGPAT5)
4. Cytidine triphosphate + PA(i-13:0/a-13:0) => Pyrophosphate + CDP-DG(i-13:0/a-13:0); enzyme: Phosphatidate cytidylyltransferase 2 (CDS2)
5. CDP-DG(i-13:0/a-13:0) + Glycerol 3-phosphate => PGP(i-13:0/a-13:0) + Cytidine monophosphate; enzyme: CDP-diacylglycerol--glycerol-3-phosphate 3-phosphatidyltransferase, mitochondrial (PGS1)

Proteins
Glycerol-3-phosphate dehydrogenase [NAD(+)], cytoplasmic (GPD1, P21695); 1-Acyl-sn-glycerol-3-phosphate acyltransferase epsilon (AGPAT5, Q9NUQ2); Phosphatidate cytidylyltransferase 2 (CDS2, O95674); CDP-diacylglycerol--glycerol-3-phosphate 3-phosphatidyltransferase, mitochondrial (PGS1, Q32NB8); Phosphatidylglycerophosphatase and protein-tyrosine phosphatase 1 (PTPMT1, Q8WUK0); Cardiolipin synthase (CRLS1, Q9UJA2); Glycerol-3-phosphate acyltransferase

Genes in the diagram
GPAM

Metabolites
Anteisotridecanoyl-CoA; CDP-DG(a-21:0/i-21:0); CDP-DG(i-13:0/a-13:0); Coenzyme A; Cytidine monophosphate; Cytidine triphosphate; Dihydroxyacetone phosphate; Glycerol 3-phosphate; Hydrogen Ion; Isotridecanoyl-CoA; LysoPA(i-13:0/0:0); NAD; NADH; PA(i-13:0/a-13:0); PG(16:0/16:0); PGP(i-13:0/a-13:0); Phosphate; Pyrophosphate; Water

References
PMID 16678169, PMID 21173190, PMID 22409430, PMID 16460752, PMID 24549054, PMID 7772607, PMID 14702039, PMID 17974005